One subsystem of Path2Models BMID000000140379, a genome-scale metabolic model of Bacillus subtilis (strain BSn5): 1 reaction and 1 gene.
The model assigns no subsystems; reactions are grouped by the KEGG pathway of their KEGG reaction, so a group may be only a fragment of its pathway. Arrows are two-way because the pipeline did not curate directions.

reaction | equation | compartment | EC | gene rule | PMID
delta2-isopentenyl-diphosphate:tRNA isopentenyltransferase | Dimethylallyl diphosphate + polynucleotide <-> diphosphate(3-) + tRNA containing 6-isopentenyladenosine | intracellular | 2.5.1.75, 2.5.1.8 | BSn5_20790 | -

Subsystem: Zeatin biosynthesis